Cyanoamino acid metabolism in Gardnerella pickettii JCP8017B
Subsystem of 1261063.4 (emmamglass/bacterialvaginosis_interactions), a genome-scale metabolic model of Gardnerella pickettii JCP8017B. It holds 3 reactions and 1 gene.
The model file names no subsystems; reactions are grouped by the subsystem or pathway that their identifiers have in BiGG, VMH, KEGG or MetaCyc, so a group may be only a fragment of its pathway.
Gene identifiers with a prefix, such as now:GBF35_11770, appear to be sequence matches in KEGG and can belong to other species.

- H2O + (R)-Prunasin ⇌ Mandelonitrile + ALPHA-D-GLUCOSE in the cytosol. (R)-Prunasin beta-D-glucohydrolase (EC 3.2.1.118), encoded by now:GBF35_11770.
- (R)-Prunasin + ALPHA-D-GLUCOSE ⇌ (R)-Amygdalin + H2O in the cytosol. amygdalin beta-glucosidase (EC 3.2.1.117), encoded by now:GBF35_11770.
- UDP-glucose + (R)-Prunasin ⇌ UDP + (R)-Amygdalin in the cytosol. rxn40387_c, no gene assigned.